One subsystem of 1496.3129.PATRIC.KEGGprot.bhi (csbl/cdifficile_diet_interactions), a genome-scale metabolic model of an organism or community that the file does not name: 6 reactions and 16 genes.
The model file names no subsystems; reactions are grouped by the subsystem or pathway that their identifiers have in BiGG, VMH, KEGG or MetaCyc, so a group may be only a fragment of its pathway.
The model names genes by KEGG entries, such as mfla:GO485_10425. These are probably homologs, not this organism's own genes.

1. Hexokinase, EC 2.7.1.1, 2.7.1.2
   D-Glucose + ATP ⇌ D-glucose-6-phosphate + ADP + H+  (cytosol)
   Genes: mfla:GO485_10425 or plw:D5F53_09795 or myl:C3E77_01360 or cdf:CD630_24590 or aqt:FN924_15425 or bce:BC0441 or pnr:AT302_01195 or upv:EJN92_03410 or vil:CFK37_10350

2. Dttp:Alpha-D-Glucose-1-Phosphate Thymidylyltransferase, EC 2.7.7.24
   Glucose-1-phosphate + TTP ⇌ PPi + dTDPglucose  (cytosol)
   Genes: cdc:CD196_0237

3. Dtdp-Glucose 4,6-Dehydratase, EC 4.2.1.46
   dTDPglucose → H2O + dTDP-4-oxo-6-deoxy-D-glucose  (cytosol)
   Genes: fus:HMPREF0409_01004 or cdc:CD196_0239

4. dTDP-4-dehydro-6-deoxy-D-glucose 3,5-epimerase, EC 5.1.3.13
   dTDP-4-oxo-6-deoxy-D-glucose ⇌ dTDP-4-oxo-L-rhamnose  (cytosol)
   Genes: cdc:CD196_0238

5. Dtdp-4-Dehydrorhamnose Reductase, EC 1.1.1.133
   NADPH + H+ + dTDP-4-oxo-L-rhamnose ⇌ dTDP-rhamnose + NADP  (cytosol)
   Genes: cdc:CD196_0236

6. myo-Inositol:NAD+ 2-oxidoreductase, EC 1.1.1.18
   L-Inositol + NAD ⇌ 2-Inosose + NADH + H+  (cytosol)
   Genes: phy:AJ81_08215 or str:Sterm_4008

Subsystem: Streptomycin biosynthesis